bin51.fa_assembly.RAST.mdl (vicru93/Community-scale-metabolic-modelling-in-AD): Pentose phosphate pathway
Organism: an organism or community that the file does not name
9 reactions and 25 genes.
The model file names no subsystems; reactions are grouped by the subsystem or pathway that their identifiers have in BiGG, VMH, KEGG or MetaCyc, so a group may be only a fragment of its pathway.

- ATP + 2-keto-3-deoxygluconate → ADP + H+ + 2-Keto-3-deoxy-6-phosphogluconate in the cytosol. ATP:2-dehydro-3-deoxy-D-gluconate 6-phosphotransferase (EC 2.7.1.178, 2.7.1.45), encoded by bin51.fa_assembly.RAST.CDS.266 and bin51.fa_assembly.RAST.CDS.1874 and bin51.fa_assembly.RAST.CDS.1874_mRNA and bin51.fa_assembly.RAST.CDS.266_mRNA. Rhea 14800, 14798; KEGG R01541; MetaNetX MNXR138209.
- 2-Keto-3-deoxy-6-phosphogluconate → Pyruvate + Glyceraldehyde3-phosphate in the cytosol. 2-dehydro-3-deoxy-D-gluconate-6-phosphate D-glyceraldehyde-3-phosphate-lyase (EC 4.1.2.-, 4.1.2.14), encoded by bin51.fa_assembly.RAST.CDS.2006. Rhea 17092, 17090; KEGG R05605; MetaNetX MNXR97897.
- 2-keto-3-deoxygluconate ⇌ Pyruvate + D-Glyceraldehyde in the cytosol. 2-dehydro-3-deoxy-D-gluconate D-glyceraldehyde-lyase (pyruvate-forming) (EC 4.1.2.-, 4.1.2.51), encoded by bin51.fa_assembly.RAST.CDS.2006. Rhea 35586; KEGG R08570; MetaNetX MNXR139622.
- Glyceraldehyde3-phosphate + Sedoheptulose7-phosphate ⇌ ribose-5-phosphate + D-Xylulose5-phosphate in the cytosol. Sedoheptulose-7-phosphate:D-glyceraldehyde-3-phosphate glycolaldehyde transferase (EC 2.2.1.1), encoded by (bin51.fa_assembly.RAST.CDS.1230 and bin51.fa_assembly.RAST.CDS.1230_mRNA) or (bin51.fa_assembly.RAST.CDS.636 and bin51.fa_assembly.RAST.CDS.636_mRNA and bin51.fa_assembly.RAST.CDS.997 and bin51.fa_assembly.RAST.CDS.997_mRNA) or (bin51.fa_assembly.RAST.CDS.9 and bin51.fa_assembly.RAST.CDS.9_mRNA and bin51.fa_assembly.RAST.CDS.996_mRNA and bin51.fa_assembly.RAST.CDS.996). Rhea 10511; KEGG R01641; MetaNetX MNXR107105.
- ribose-5-phosphate ⇌ D-Ribulose5-phosphate in the cytosol. D-ribose-5-phosphate aldose-ketose-isomerase (EC 5.3.1.6), encoded by bin51.fa_assembly.RAST.CDS.783_mRNA and bin51.fa_assembly.RAST.CDS.783. Rhea 14660; KEGG R01056; MetaNetX MNXR106809.
- D-Ribulose5-phosphate ⇌ D-Xylulose5-phosphate in the cytosol. D-Ribulose-5-phosphate 3-epimerase (EC 5.1.3.1), encoded by bin51.fa_assembly.RAST.CDS.24_mRNA and bin51.fa_assembly.RAST.CDS.1543_mRNA and bin51.fa_assembly.RAST.CDS.24 and bin51.fa_assembly.RAST.CDS.1543. Rhea 13680; KEGG R01529; MetaNetX MNXR104083.
- ATP + ribose-5-phosphate ⇌ AMP + H+ + PRPP in the cytosol. ATP:D-ribose-5-phosphate diphosphotransferase (EC 2.7.6.1), encoded by bin51.fa_assembly.RAST.CDS.1795 and bin51.fa_assembly.RAST.CDS.1795_mRNA. Rhea 15612; KEGG R01049; MetaNetX MNXR106802.
- NADP + 6-Phospho-D-gluconate → NADPH + CO2 + D-Ribulose5-phosphate in the cytosol. 6-Phospho-D-gluconate:NADP+ 2-oxidoreductase (decarboxylating) (EC 1.1.1.351, 1.1.1.44), encoded by bin51.fa_assembly.RAST.CDS.151_mRNA and bin51.fa_assembly.RAST.CDS.151. Rhea 10119, 10117; KEGG R01528; MetaNetX MNXR100389.
- D-fructose-6-phosphate + D-Erythrose4-phosphate → Glyceraldehyde3-phosphate + Sedoheptulose7-phosphate in the cytosol. sedoheptulose-7-phosphate:D-glyceraldehyde-3-phosphate glyceronetransferase (EC 2.2.1.2), no gene assigned. Rhea 17056; KEGG R01827, R08575; MetaNetX MNXR104715, MNXR138846.

Genes: bin51.fa_assembly.RAST.CDS.2006, bin51.fa_assembly.RAST.CDS.783_mRNA, bin51.fa_assembly.RAST.CDS.783, bin51.fa_assembly.RAST.CDS.266, bin51.fa_assembly.RAST.CDS.1874, bin51.fa_assembly.RAST.CDS.1874_mRNA, bin51.fa_assembly.RAST.CDS.266_mRNA, bin51.fa_assembly.RAST.CDS.24_mRNA, bin51.fa_assembly.RAST.CDS.1543_mRNA, bin51.fa_assembly.RAST.CDS.24, bin51.fa_assembly.RAST.CDS.1543, bin51.fa_assembly.RAST.CDS.1795, bin51.fa_assembly.RAST.CDS.1795_mRNA, bin51.fa_assembly.RAST.CDS.151_mRNA, bin51.fa_assembly.RAST.CDS.151, bin51.fa_assembly.RAST.CDS.1230, bin51.fa_assembly.RAST.CDS.1230_mRNA, bin51.fa_assembly.RAST.CDS.636, bin51.fa_assembly.RAST.CDS.636_mRNA, bin51.fa_assembly.RAST.CDS.997, bin51.fa_assembly.RAST.CDS.997_mRNA, bin51.fa_assembly.RAST.CDS.9, bin51.fa_assembly.RAST.CDS.9_mRNA, bin51.fa_assembly.RAST.CDS.996_mRNA, bin51.fa_assembly.RAST.CDS.996